phaeogem Phytophthora infestans: Reactions with no subsystem (part 4 of 8)
Organism: Phytophthora infestans
1019 reactions and 3330 genes.

reaction | equation | compartment | EC | gene rule | PMID
nucleoside-triphosphatase | H2O + a nucleoside triphosphate => phosphate + a nucleoside diphosphate + H+ | cytosol | - | (PITG_11062T0) or (PITG_12579T0) or (PITG_13174T0) or (PITG_05203T0) or (PITG_17617T0) or (PITG_02085T0) or (PITG_17606T0) or (PITG_18962T0) or (PITG_02162T0) or (PITG_10941T0) or (PITG_17123T0) or (PITG_10186T0) or (PITG_04261T0) or (PITG_13581T0) or (PITG_10212T0) or (PITG_10223T0) or (PITG_03445T0) or (PITG_08856T0) or (PITG_01300T0) or (PITG_00188T0) or (PITG_04146T0) or (PITG_09978T0) or (PITG_02479T0) or (PITG_01044T0) or (PITG_16792T0) or (PITG_01946T0) or (PITG_13579T0) or (PITG_03148T0) or (PITG_19958T0) or (PITG_13129T0) or (PITG_01452T0) or (PITG_07716T0) or (PITG_01852T0) or (PITG_21960T0) or (PITG_03152T0) or (PITG_04296T0) or (PITG_01088T0) or (PITG_20386T0) or (PITG_02352T0) or (PITG_06827T0) or (PITG_02839T0) or (PITG_01326T0) or (PITG_08886T0) or (PITG_03712T0) or (PITG_01808T0) or (PITG_01798T0) or (PITG_00860T0) or (PITG_06862T0) or (PITG_18713T0) or (PITG_01370T0) or (PITG_17056T0) or (PITG_02045T0) or (PITG_17488T0) or (PITG_01725T0) or (PITG_11963T0) or (PITG_19907T0) or (PITG_19658T0) or (PITG_00499T0) or (PITG_13380T0) or (PITG_08858T0) or (PITG_08902T0) or (PITG_20682T0) or (PITG_08855T0) or (PITG_00546T0) or (PITG_09863T0) or (PITG_10219T0) or (PITG_17273T0) or (PITG_13122T0) or (PITG_03995T0) or (PITG_03145T0) or (PITG_00270T0) or (PITG_06672T0) or (PITG_15062T0) or (PITG_03401T0) or (PITG_00109T0) or (PITG_10449T0) or (PITG_01255T0) or (PITG_17136T0) or (PITG_02548T0) or (PITG_04293T0) or (PITG_11225T0) or (PITG_06863T0) or (PITG_19482T0) or (PITG_04149T0) or (PITG_20599T0) or (PITG_08505T0) or (PITG_06619T0) or (PITG_04232T0) or (PITG_22391T0) or (PITG_15530T0) or (PITG_19441T0) or (PITG_06185T0) or (PITG_06792T0) or (PITG_13153T0) or (PITG_21479T0) or (PITG_01171T0) or (PITG_10859T0) or (PITG_10804T0) or (PITG_19127T0) or (PITG_09796T0) or (PITG_03324T0) or (PITG_02343T0) or (PITG_09477T0) or (PITG_09882T0) or (PITG_02360T0) or (PITG_16555T0) or (PITG_13687T0) or (PITG_04142T0) or (PITG_00480T0) or (PITG_15906T0) or (PITG_17286T0) or (PITG_11139T0) or (PITG_17549T0) or (PITG_10592T0) or (PITG_15309T0) or (PITG_19882T0) or (PITG_03295T0) or (PITG_08955T0) or (PITG_07717T0) or (PITG_19846T0) or (PITG_05058T0) or (PITG_13065T0) or (PITG_06538T0) or (PITG_12262T0) or (PITG_01458T0) or (PITG_14380T0) or (PITG_09284T0) or (PITG_10081T0) or (PITG_07034T0) or (PITG_03936T0) or (PITG_09282T0) or (PITG_16913T0) or (PITG_14188T0) or (PITG_22087T0) or (PITG_01535T0) or (PITG_21013T0) or (PITG_10169T0) or (PITG_13968T0) or (PITG_16207T0) or (PITG_04489T0) or (PITG_00503T0) or (PITG_02697T0) or (PITG_08880T0) or (PITG_08838T0) or (PITG_19164T0) or (PITG_00613T0) or (PITG_13175T0) or (PITG_01322T0) or (PITG_12263T0) or (PITG_07115T0) or (PITG_02351T0) or (PITG_08997T0) or (PITG_03344T0) or (PITG_12104T0) or (PITG_13604T0) or (PITG_17936T0) or (PITG_13336T0) or (PITG_03102T0) or (PITG_02347T0) or (PITG_19037T0) or (PITG_11186T0) or (PITG_02086T0) or (PITG_18446T0) or (PITG_13457T0) or (PITG_04289T0) or (PITG_19165T0) or (PITG_03568T0) or (PITG_13289T0) or (PITG_06048T0) or (PITG_04527T0) or (PITG_20152T0) or (PITG_17201T0) or (PITG_05211T0) or (PITG_10109T0) or (PITG_10591T0) or (PITG_01997T0) or (PITG_01841T0) or (PITG_13558T0) or (PITG_14110T0) or (PITG_19496T0) or (PITG_00183T0) or (PITG_12940T0) or (PITG_07117T0) or (PITG_11497T0) or (PITG_19659T0) or (PITG_00111T0) or (PITG_03804T0) or (PITG_13017T0) or (PITG_05455T0) or (PITG_17487T0) or (PITG_02526T0) or (PITG_18289T0) or (PITG_01201T0) or (PITG_08035T0) or (PITG_11457T0) or (PITG_22886T0) or (PITG_05056T0) or (PITG_04832T0) or (PITG_03039T0) or (PITG_02664T0) or (PITG_02755T0) or (PITG_02354T0) or (PITG_03156T0) or (PITG_05834T0) or (PITG_20815T0) or (PITG_15786T0) or (PITG_01867T0) or (PITG_20206T0) or (PITG_15150T0) or (PITG_02357T0) or (PITG_19719T0) or (PITG_08916T0) or (PITG_16061T0) or (PITG_02200T0) or (PITG_06000T0) or (PITG_12577T0) or (PITG_21978T0) or (PITG_17455T0) or (PITG_13319T0) or (PITG_05218T0) or (PITG_17404T0) or (PITG_04657T0) or (PITG_20681T0) or (PITG_17604T0) or (PITG_07318T0) or (PITG_13976T0) or (PITG_08506T0) or (PITG_08293T0) or (PITG_02826T0) or (PITG_17394T0) or (PITG_02672T0) or (PITG_00481T0) or (PITG_22048T0) or (PITG_03614T0) or (PITG_10492T0) or (PITG_13906T0) or (PITG_11123T0) or (PITG_15244T0) or (PITG_13528T0) or (PITG_12162T0) or (PITG_06132T0) or (PITG_05224T0) or (PITG_09349T0) or (PITG_05638T0) or (PITG_02796T0) or (PITG_21476T0) or (PITG_09305T0) or (PITG_07252T0) or (PITG_11159T0) or (PITG_07881T0) or (PITG_20780T0) or (PITG_02363T0) or (PITG_16759T0) or (PITG_08681T0) or (PITG_05456T0) or (PITG_09792T0) or (PITG_13235T0) or (PITG_07644T0) or (PITG_03389T0) or (PITG_13583T0) or (PITG_00071T0) or (PITG_15173T0) or (PITG_11635T0) or (PITG_18355T0) or (PITG_14712T0) or (PITG_10967T0) or (PITG_11961T0) or (PITG_10817T0) or (PITG_06004T0) or (PITG_20334T0) or (PITG_00791T0) or (PITG_06118T0) or (PITG_14174T0) or (PITG_18237T0) or (PITG_05935T0) or (PITG_01807T0) or (PITG_00235T0) or (PITG_06002T0) or (PITG_15042T0) or (PITG_05259T0) or (PITG_13923T0) or (PITG_05730T0) or (PITG_06698T0) or (PITG_12185T0) or (PITG_07311T0) or (PITG_10881T0) or (PITG_00352T0) or (PITG_03794T0) or (PITG_15696T0) or (PITG_13790T0) or (PITG_15526T0) or (PITG_07793T0) or (PITG_09404T0) or (PITG_00478T0) or (PITG_15006T0) or (PITG_04426T0) or (PITG_16909T0) or (PITG_07216T0) or (PITG_08592T0) or (PITG_03169T0) or (PITG_02362T0) or (PITG_18671T0) or (PITG_01180T0) or (PITG_00227T0) or (PITG_14614T0) or (PITG_06415T0) or (PITG_06450T0) or (PITG_21827T0) or (PITG_02478T0) or (PITG_04640T0) or (PITG_02098T0) or (PITG_21022T0) or (PITG_06852T0) or (PITG_09943T0) or (PITG_04452T0) or (PITG_03987T0) or (PITG_22481T0) or (PITG_18579T0) or (PITG_13313T0) or (PITG_01076T0) or (PITG_04110T0) or (PITG_16556T0) or (PITG_07995T0) or (PITG_13231T0) or (PITG_02361T0) or (PITG_03970T0) or (PITG_22454T0) or (PITG_20749T0) or (PITG_01204T0) or (PITG_17747T0) or (PITG_19679T0) or (PITG_19609T0) or (PITG_13733T0) or (PITG_13282T0) or (PITG_14159T0) or (PITG_03878T0) or (PITG_03018T0) or (PITG_23113T0) or (PITG_12166T0) or (PITG_06595T0) or (PITG_06254T0) or (PITG_02068T0) or (PITG_06376T0) or (PITG_21626T0) or (PITG_13590T0) or (PITG_13030T0) or (PITG_02677T0) or (PITG_06296T0) or (PITG_18091T0) or (PITG_16528T0) or (PITG_04295T0) or (PITG_17919T0) or (PITG_06240T0) or (PITG_17408T0) or (PITG_12318T0) or (PITG_03336T0) or (PITG_04307T0) or (PITG_02856T0) or (PITG_02356T0) or (PITG_01797T0) or (PITG_21220T0) or (PITG_13209T0) or (PITG_13905T0) or (PITG_08458T0) or (PITG_03180T0) or (PITG_05219T0) or (PITG_20942T0) or (PITG_03444T0) or (PITG_05387T0) or (PITG_10520T0) or (PITG_21021T0) or (PITG_20296T0) or (PITG_06109T0) or (PITG_20348T0) or (PITG_07134T0) or (PITG_18542T0) or (PITG_08314T0) or (PITG_15525T0) or (PITG_08995T0) or (PITG_07714T0) or (PITG_03739T0) or (PITG_17258T0) or (PITG_01271T0) or (PITG_21173T0) or (PITG_20055T0) or (PITG_08569T0) or (PITG_06578T0) or (PITG_00527T0) or (PITG_17872T0) or (PITG_02239T0) or (PITG_12465T0) or (PITG_02353T0) or (PITG_05757T0) or (PITG_11795T0) or (PITG_12574T0) or (PITG_03301T0) or (PITG_08032T0) or (PITG_20260T0) or (PITG_20193T0) or (PITG_01427T0) or (PITG_07792T0) or (PITG_18696T0) or (PITG_06205T0) or (PITG_13446T0) or (PITG_00508T0) or (PITG_14362T0) or (PITG_02100T0) or (PITG_03553T0) or (PITG_02789T0) or (PITG_10474T0) or (PITG_07715T0) or (PITG_01906T0) or (PITG_11726T0) or (PITG_06860T0) or (PITG_12987T0) or (PITG_02047T0) or (PITG_02046T0) or (PITG_18943T0) or (PITG_22323T0) or (PITG_12107T0) or (PITG_15731T0) or (PITG_12286T0) or (PITG_20317T0) or (PITG_13809T0) or (PITG_03157T0) or (PITG_08352T0) or (PITG_05518T0) or (PITG_20239T0) or (PITG_01515T0) or (PITG_07299T0) or (PITG_01040T0) or (PITG_01569T0) or (PITG_08976T0) or (PITG_00509T0) or (PITG_22657T0) or (PITG_09507T0) or (PITG_16910T0) or (PITG_09885T0) or (PITG_02952T0) or (PITG_03351T0) or (PITG_00882T0) or (PITG_03832T0) or (PITG_11962T0) or (PITG_06660T0) or (PITG_07943T0) or (PITG_11000T0) or (PITG_08368T0) or (PITG_03500T0) or (PITG_00681T0) or (PITG_00863T0) or (PITG_05498T0) or (PITG_13117T0) or (PITG_14009T0) or (PITG_21511T0) or (PITG_03648T0) or (PITG_13846T0) or (PITG_02827T0) or (PITG_12153T0) or (PITG_12165T0) or (PITG_06421T0) or (PITG_03292T0) or (PITG_03275T0) or (PITG_17986T0) or (PITG_16069T0) or (PITG_21051T0) or (PITG_04088T0) or (PITG_08026T0) or (PITG_17348T0) or (PITG_14230T0) or (PITG_10514T0) or (PITG_14169T0) or (PITG_01461T0) or (PITG_17205T0) or (PITG_02099T0) or (PITG_12141T0) or (PITG_12288T0) or (PITG_16912T0) or (PITG_01622T0) or (PITG_04646T0) or (PITG_10113T0) or (PITG_18246T0) or (PITG_08423T0) or (PITG_01258T0) or (PITG_04122T0) or (PITG_11193T0) or (PITG_01717T0) or (PITG_01096T0) or (PITG_10475T0) or (PITG_19314T0) or (PITG_20679T0) or (PITG_05301T0) or (PITG_17787T0) or (PITG_16074T0) or (PITG_04940T0) or (PITG_06328T0) or (PITG_09884T0) or (PITG_12346T0) or (PITG_14807T0) or (PITG_11437T0) or (PITG_13163T0) or (PITG_08295T0) or (PITG_22134T0) or (PITG_00140T0) or (PITG_20549T0) or (PITG_12454T0) or (PITG_09947T0) or (PITG_02286T0) or (PITG_00764T0) or (PITG_10613T0) or (PITG_07116T0) or (PITG_05346T0) or (PITG_00226T0) or (PITG_16333T0) or (PITG_14248T0) or (PITG_01876T0) or (PITG_11812T0) or (PITG_19280T0) or (PITG_14506T0) or (PITG_08641T0) or (PITG_02805T0) or (PITG_17009T0) or (PITG_12195T0) or (PITG_07744T0) or (PITG_06612T0) or (PITG_03612T0) or (PITG_07985T0) or (PITG_19163T0) or (PITG_00218T0) or (PITG_02482T0) or (PITG_04078T0) or (PITG_18940T0) or (PITG_10083T0) or (PITG_09388T0) or (PITG_01824T0) or (PITG_02359T0) or (PITG_07808T0) or (PITG_19212T0) or (PITG_18632T0) or (PITG_07821T0) or (PITG_08309T0) or (PITG_09942T0) or (PITG_10324T0) or (PITG_19247T0) or (PITG_15837T0) or (PITG_00045T0) or (PITG_05815T0) or (PITG_01583T0) or (PITG_05205T0) or (PITG_00500T0) or (PITG_18912T0) or (PITG_17921T0) or (PITG_10147T0) or (PITG_03288T0) or (PITG_03076T0) or (PITG_03740T0) or (PITG_13898T0) or (PITG_05204T0) or (PITG_00620T0) or (PITG_08008T0) or (PITG_09042T0) or (PITG_02364T0) or (PITG_00348T0) or (PITG_13576T0) or (PITG_08100T0) or (PITG_19553T0) or (PITG_00223T0) or (PITG_08048T0) or (PITG_21701T0) or (PITG_03675T0) or (PITG_11969T0) or (PITG_15820T0) or (PITG_06615T0) or (PITG_06722T0) or (PITG_18049T0) or (PITG_11110T0) or (PITG_05831T0) or (PITG_17460T0) or (PITG_06859T0) or (PITG_17084T0) or (PITG_17835T0) or (PITG_00078T0) or (PITG_12825T0) or (PITG_08504T0) or (PITG_20790T0) or (PITG_20213T0) or (PITG_04113T0) or (PITG_16527T0) or (PITG_06691T0) or (PITG_12960T0) or (PITG_13828T0) or (PITG_11789T0) or (PITG_03304T0) or (PITG_05733T0) or (PITG_01955T0) or (PITG_08507T0) or (PITG_13121T0) or (PITG_13301T0) or (PITG_14014T0) or (PITG_01317T0) or (PITG_02538T0) or (PITG_03644T0) or (PITG_04309T0) or (PITG_00089T0) or (PITG_16736T0) or (PITG_00747T0) or (PITG_03064T0) or (PITG_11205T0) or (PITG_06248T0) or (PITG_11912T0) or (PITG_05260T0) or (PITG_20287T0) or (PITG_14384T0) or (PITG_19871T0) or (PITG_02355T0) or (PITG_18421T0) or (PITG_01883T0) or (PITG_15053T0) or (PITG_05206T0) or (PITG_19129T0) or (PITG_00229T0) or (PITG_01087T0) or (PITG_00411T0) or (PITG_20281T0) or (PITG_12289T0) or (PITG_19281T0) or (PITG_17908T0) or (PITG_09270T0) or (PITG_07126T0) or (PITG_05302T0) or (PITG_13575T0) or (PITG_01582T0) or (PITG_13290T0) or (PITG_20275T0) or (PITG_20241T0) or (PITG_14828T0) or (PITG_14160T0) or (PITG_09320T0) or (PITG_06697T0) or (PITG_02887T0) or (PITG_02358T0) or (PITG_11958T0) | -
alpha-keto acid-omega-amidase | a monoamide of a dicarboxylate + H2O => a dicarboxylate + ammonium | cytosol | - | (PITG_13371T0) or (PITG_08626T0) or (PITG_05539T0) | -
PAM | a [protein] C-terminal glycine + dioxygen + 2 L-ascorbate + 2 H+ => a [protein] C-terminal (2S)-2-hydroxyglycine + 2 monodehydroascorbate radical + H2O | cytosol | - | (PITG_03374T0) or (PITG_10082T0) | -
Peptidylamidoglycolate peptidylamide-lyase | a [protein] C-terminal (2S)-2-hydroxyglycine => a [protein]-amide + glyoxylate | cytosol | - | (PITG_03374T0) or (PITG_10082T0) | -
Peptidylproline cis-trans-isomerase | a [protein]-L-proline (ω = 180) <=> a [protein]-L-proline (ω = 0) | cytosol | - | (PITG_08851T0) or (PITG_03856T0) or (PITG_01318T0) or (PITG_14620T0) or (PITG_03711T0) or (PITG_11603T0) or (PITG_21333T0) or (PITG_00783T0) or (PITG_11123T0) or (PITG_00230T0) or (PITG_02259T0 and PITG_13311T0) or (PITG_08155T0) or (PITG_13512T0) or (PITG_03345T0) or (PITG_01694T0 and PITG_04522T0) or (PITG_17165T0) or (PITG_12155T0) or (PITG_11619T0 and PITG_02186T0) or (PITG_22226T0 and PITG_01310T0) or (PITG_08368T0) or (PITG_01290T0) or (PITG_13079T0) or (PITG_23142T0) or (PITG_10877T0) or (PITG_05886T0) or (PITG_05991T0) or (PITG_01259T0) or (PITG_13774T0 and PITG_04044T0) or (PITG_02305T0) or (PITG_07232T0) or (PITG_02259T0) or (PITG_15748T0) or (PITG_11023T0) or (PITG_12565T0) or (PITG_07028T0) or (PITG_00846T0) or (PITG_13311T0) or (PITG_03017T0) or (PITG_20211T0) or (PITG_22684T0 and PITG_20760T0) or (PITG_10707T0 and PITG_10711T0) or (PITG_20141T0) or (PITG_00482T0) or (PITG_18066T0) or (PITG_00494T0 and PITG_00568T0) or (PITG_08408T0) or (PITG_11619T0 and PITG_14620T0 and PITG_02186T0) | -
UDP glucosyltransferase (ambiguous) | UDP-α-D-glucose + a phenol => UDP + an aryl β-D-glucoside + H+ | cytosol | - | (PITG_06976T0 and PITG_00877T0 and PITG_20615T0 and PITG_00874T0 and PITG_05156T0) or (PITG_02430T0 and PITG_21853T0) or (PITG_13727T0) or (PITG_15882T0) or (PITG_02903T0) or (PITG_13721T0) | -
Polyamine oxidase | N1-acetylspermine + dioxygen + H2O => N1-acetylspermidine + 3-aminopropanal + hydrogen peroxide | cytosol | - | PITG_04877T0 and PITG_01165T0 | -
2'(3')-polynucleotidase | a 3'-phosphopolynucleotide + H2O => a polynucleotide without a 3'-phosphate + phosphate | cytosol | - | (PITG_18063T0) or (PITG_08830T0 and PITG_08826T0) | -
5'-hydroxyl RNA kinase | a 5'-dephospho-[DNA] + ATP <=> a 5'-phospho-[DNA] + ADP + H+ | cytosol | - | (PITG_18063T0) or (PITG_11118T0) or (PITG_04832T0) or (PITG_08830T0 and PITG_08826T0) or (PITG_17174T0 and PITG_14025T0) or (PITG_18432T0 and PITG_18412T0) | -
Prephenate:NADP+ oxidoreductase(decarboxylating) | prephenate + NADP+ => 3-(4-hydroxyphenyl)pyruvate + CO2 + NADPH | cytosol | - | (PITG_20248T0 and PITG_19428T0 and PITG_19429T0) or (PITG_20248T0 and PITG_19428T0 and PITG_01193T0 and PITG_19429T0) | -
3-(4-Hydroxyphenyl)pyruvate keto-enol-isomerase | (4-hydroxyphenyl)-enolpyruvate <=> 3-(4-hydroxyphenyl)pyruvate | cytosol | - | (PITG_16205T0 and PITG_16206T0) or (PITG_16177T0) | -
L-O-Phosphoserine phosphohydrolase | L(or D)-O-phosphoserine + H2O + H+ => D-or-L-serine + phosphate | cytosol | - | (PITG_23006T0 and PITG_13826T0) or (PITG_00166T0) or (PITG_17966T0) | -
ANase | H2O + a purine ribonucleoside => D-ribofuranose + a purine base | cytosol | - | (PITG_05926T0) or (PITG_20035T0) | -
RXN-14882 | aldehydo-D-ribose <=> D-ribofuranose | cytosol | - | - | -
PYRAZIN-RXN | pyrazinamide + H2O => ammonium + pyrazine-2-carboxylate | cytosol | - | (PITG_03646T0) or (PITG_19142T0) | -
NADPH2:quinone reductase | NADPH + 2 a quinone + H+ => NADP+ + 2 a semiquinone | cytosol | - | (PITG_18340T0) or (PITG_03501T0) or (PITG_18339T0) or (PITG_20849T0) or (PITG_08517T0) or (PITG_11989T0) or (PITG_03502T0) or (PITG_18367T0) or (PITG_15045T0) or (PITG_22627T0) or (PITG_08516T0) or (PITG_18334T0) or (PITG_18342T0) | -
R4-RXN | NADH + H+ + an organic hydroperoxide => an alcohol + NAD+ + H2O | cytosol | - | (PITG_00850T0) or (PITG_19154T0) or (PITG_14846T0 and PITG_14847T0) or (PITG_15504T0 and PITG_15492T0) or (PITG_00585T0) or (PITG_00715T0) or (PITG_00716T0) or (PITG_20585T0) or (PITG_00986T0) | -
all-trans-retinol dehydrogenase (NAD) | all-trans-retinol + NAD+ <=> all-trans-retinal + H+ + NADH | cytosol | - | PITG_05888T0 and PITG_17768T0 | -
ADPREDUCT-RXN | a ribonucleoside diphosphate + a reduced thioredoxin => a 2'-deoxyribonucleoside 5'-diphosphate + an oxidized thioredoxin + H2O | cytosol | - | (PITG_03347T0 and PITG_15659T0) or (PITG_05998T0) | -
ATP:[DNA-directed RNA polymerase] phosphotransferase | ATP + [a DNA-directed RNA-polymerase] => ADP + phospho-[DNA-directed RNA-polymerase] | cytosol | - | (PITG_18073T0) or (PITG_02446T0) or (PITG_17024T0) or (PITG_06708T0) or (PITG_22662T0 and PITG_20584T0) or (PITG_07995T0) or (PITG_07269T0) or (PITG_17617T0) | -
RXN-10460 | N1,N12-diacetylspermine + dioxygen + H2O => N1-acetylspermidine + 3-acetamidopropanal + hydrogen peroxide | cytosol | - | PITG_04877T0 and PITG_01165T0 | -
RXN-10464 | norspermine + dioxygen + H2O => norspermidine + 3-aminopropanal + hydrogen peroxide | cytosol | - | PITG_04877T0 and PITG_01165T0 | -
RXN-10465 | N1-acetylspermine + dioxygen + H2O => N-(3-acetamidopropyl)-4-aminobutanal + propane-1,3-diamine + hydrogen peroxide | cytosol | - | PITG_04877T0 and PITG_01165T0 | -
RXN-10674 | an apo-AsbD acyl-carrier protein + CoA <=> adenosine 3',5'-bisphosphate + a holo-[AsbD acyl-carrier protein] + H+ | cytosol | - | (PITG_09797T0) or (PITG_16806T0) or (PITG_07206T0) | -
Adenosine 3',5'-bisphosphate 3'(2')-phosphohydrolase | adenosine 3',5'-bisphosphate + H2O => phosphate + AMP | cytosol | - | PITG_06011T0 | -
RXN-10994 | an apo-[VibB aryl-carrier protein] + CoA <=> a holo-[VibB aryl-carrier protein] + adenosine 3',5'-bisphosphate + H+ | cytosol | - | (PITG_09797T0) or (PITG_16806T0) or (PITG_07206T0) | -
DNA (6-4) photolyase | a (6-4) photoproduct (in DNA) + hν => two adjacent pyrimidine nucleosides in DNA | cytosol | - | PITG_16100T0 and PITG_16104T0 and PITG_01718T0 | -
RXN-10857 | 7,8-dihydromonapterin => glycolaldehyde + 6-(hydroxymethyl)-7,8-dihydropterin | cytosol | - | PITG_08129T0 | -
Sinapate:CoA ligase (AMP-forming) | sinapate + CoA + ATP => sinapoyl-CoA + AMP + diphosphate | cytosol | - | (PITG_12534T0 and PITG_04882T0 and PITG_13889T0 and PITG_13888T0 and PITG_01839T0) or (PITG_15630T0) or (PITG_13887T0) | -
RXN-13728 | sinapoyl-CoA + 16-hydroxypalmitate <=> CoA + 16-sinapoyloxypalmitate | cytosol | - | (PITG_13596T0) or (PITG_06068T0) | -
inositol-1,4-bisphosphate 1-phosphatase | D-myo-inositol (1,3,4)-trisphosphate + H2O => phosphate + D-myo-inositol (3,4)-bisphosphate | cytosol | - | PITG_06011T0 | -
D-myo-Inositol-3,4-bisphosphate 4-phosphohydrolase | D-myo-inositol (3,4)-bisphosphate + H2O => 1D-myo-inositol 3-monophosphate + phosphate | cytosol | - | (PITG_16799T0) or (PITG_09930T0) or (PITG_12548T0) | -
RXN-10948 | D-myo-inositol (4,5)-bisphosphate + ATP => H+ + D-myo-inositol (1,4,5)-trisphosphate + ADP | cytosol | - | PITG_04822T0 | -
ATP:1D-myo-inositol-1,4,5-trisphosphate 3,6-phosphotransferase | 2 ATP + D-myo-inositol (1,4,5)-trisphosphate => D-myo-inositol 1,3,4,5,6-pentakisphosphate + 2 ADP + 2 H+ | cytosol | - | PITG_04822T0 | -
RXN-10963 | a diphospho-1D-myo-inositol tetrakisphosphate + H2O <=> D-myo-inositol 1,3,4,5,6-pentakisphosphate + phosphate + H+ | cytosol | - | (PITG_02780T0) or (PITG_19405T0) or (PITG_12347T0) or (PITG_15728T0) or (PITG_06308T0) or (PITG_05846T0) or (PITG_15679T0) or (PITG_06535T0) or (PITG_15732T0) | -
myo-Inositol 1-phosphate phosphahydrolase | a myo-inositol monophosphate + H2O => myo-inositol + phosphate | cytosol | - | (PITG_21668T0) or (PITG_15074T0) or (PITG_07933T0) or (PITG_09566T0) or (PITG_06011T0) | -
RXN-20525 | a CDP-1-acyl-2-arachidonoyl-glycerol + myo-inositol => a 1-acyl-2-arachidonoyl-phosphatidylinositol + CMP + H+ | cytosol | - | PITG_01103T0 | -
RXN-20526 | a 1-acyl-2-arachidonoyl-phosphatidylinositol + ATP => a 1-acyl-2-arachidonoyl-phosphatidylinositol 4-phosphate + ADP + H+ | cytosol | - | (PITG_03453T0 and PITG_17639T0 and PITG_03904T0) or (PITG_13775T0) or (PITG_06905T0) or (PITG_13775T0 and PITG_00732T0) or (PITG_08387T0) or (PITG_03453T0) or (PITG_00390T0 and PITG_00391T0) or (PITG_08640T0 and PITG_10935T0) or (PITG_22719T0) | -
RXN-20527 | a 1-acyl-2-arachidonoyl-phosphatidylinositol 4-phosphate + ATP => a 1-acyl-2-arachidonoyl-sn-glycero-3-phospho-D-myo-inositol 4,5-bisphosphate + ADP + H+ | cytosol | - | (PITG_21508T0) or (PITG_10883T0) or (PITG_23065T0) or (PITG_15552T0) or (PITG_07814T0) or (PITG_00560T0) or (PITG_01873T0) or (PITG_15475T0) or (PITG_00459T0) or (PITG_02574T0 and PITG_00460T0 and PITG_00896T0 and PITG_13511T0 and PITG_05618T0 and PITG_13677T0 and PITG_10980T0 and PITG_15475T0 and PITG_05282T0) or (PITG_00896T0) or (PITG_05519T0) or (PITG_04612T0) or (PITG_15054T0) or (PITG_23066T0) or (PITG_20028T0) or (PITG_05703T0) or (PITG_22640T0) or (PITG_02572T0) | -
RXN-10953 | 1D-myo-inositol 5-monophosphate + H2O => myo-inositol + phosphate | cytosol | - | (PITG_21668T0) or (PITG_15074T0) or (PITG_07933T0) or (PITG_09566T0) or (PITG_06011T0) | -
RXN-10949 | 1D-myo-inositol 6-monophosphate + H2O => myo-inositol + phosphate | cytosol | - | (PITG_21668T0) or (PITG_15074T0) or (PITG_07933T0) or (PITG_09566T0) or (PITG_06011T0) | -
inositol-1,3,4-trisphosphate 4-phosphatase | D-myo-inositol (1,3,4)-trisphosphate + H2O => D-myo-inositol (1,3)-bisphosphate + phosphate | cytosol | - | (PITG_16799T0) or (PITG_09930T0) or (PITG_12548T0) | -
RXN-10965 | 1D-myo-inositol 1,5-bis(diphosphate) 2,3,4,6-tetrakisphosphate + H2O <=> 1D-myoinositol 5-diphosphate 1,2,3,4,6-pentakisphosphate + phosphate + H+ | cytosol | - | (PITG_02780T0) or (PITG_19405T0) or (PITG_12347T0) or (PITG_15728T0) or (PITG_05846T0) or (PITG_06308T0) or (PITG_15679T0) or (PITG_06535T0) or (PITG_15732T0) | -
5-Diphosphoinositol pentakisphosphate diphosphohydrolase | 1D-myoinositol 5-diphosphate 1,2,3,4,6-pentakisphosphate + H2O => phytate + phosphate + H+ | cytosol | - | (PITG_02780T0) or (PITG_19405T0) or (PITG_12347T0) or (PITG_15728T0) or (PITG_06308T0) or (PITG_05846T0) or (PITG_15679T0) or (PITG_06535T0) or (PITG_15732T0) | -
RXN-10977 | 1D-myo-inositol 1-diphosphate 2,3,4,5,6-pentakisphosphate + H2O <=> phytate + phosphate + H+ | cytosol | - | (PITG_02780T0) or (PITG_19405T0) or (PITG_12347T0) or (PITG_15728T0) or (PITG_06308T0) or (PITG_05846T0) or (PITG_15679T0) or (PITG_06535T0) or (PITG_15732T0) | -
RXN-10978 | 1D-myo-inositol 3-diphosphate 1,2,4,5,6-pentakisphosphate + H2O <=> phytate + phosphate + 2 H+ | cytosol | - | (PITG_02780T0) or (PITG_19405T0) or (PITG_12347T0) or (PITG_15728T0) or (PITG_06308T0) or (PITG_05846T0) or (PITG_15679T0) or (PITG_06535T0) or (PITG_15732T0) | -
RXN-7186 | 1D-myo-inositol (1,2,3,4,6)-pentakisphosphate + ATP <=> H+ + phytate + ADP | cytosol | - | PITG_04822T0 | -
RXN-10975 | 1D-myo-inositol 1,5-bis(diphosphate) 2,3,4,6-tetrakisphosphate + H2O <=> H+ + 1D-myo-inositol 1-diphosphate 2,3,4,5,6-pentakisphosphate + phosphate | cytosol | - | (PITG_19405T0) or (PITG_02780T0) or (PITG_12347T0) or (PITG_15728T0) or (PITG_06308T0) or (PITG_05846T0) or (PITG_15679T0) or (PITG_06535T0) or (PITG_15732T0) | -
RXN-10976 | 3,5-bisdiphosphoinositol-1D-myo-inositol 2,3,4,6-tetrakisphosphate + H2O <=> 1D-myo-inositol 3-diphosphate 1,2,4,5,6-pentakisphosphate + phosphate | cytosol | - | (PITG_02780T0) or (PITG_19405T0) or (PITG_12347T0) or (PITG_15728T0) or (PITG_06308T0) or (PITG_05846T0) or (PITG_15679T0) or (PITG_06535T0) or (PITG_15732T0) | -
G/T glycosylase | a DNA containing a mismatch + H2O => an apyrimidinic site in DNA + thymine | cytosol | - | PITG_07211T0 | -
ATP phosphohydrolase (protein-secreting) | wound RNA + ATP + H2O => phosphate + H+ + an unwound RNA + ADP | cytosol | - | (PITG_03987T0) or (PITG_13313T0) or (PITG_03675T0) or (PITG_02839T0) or (PITG_12165T0) or (PITG_01427T0) or (PITG_19163T0) or (PITG_06827T0) or (PITG_13976T0) or (PITG_07311T0) or (PITG_02482T0) or (PITG_01751T0) or (PITG_07821T0) or (PITG_05935T0) or (PITG_06048T0) or (PITG_14009T0) or (PITG_08293T0) or (PITG_03794T0) or (PITG_13687T0) or (PITG_00863T0) or (PITG_09943T0) or (PITG_02478T0) or (PITG_08026T0) or (PITG_00109T0) or (PITG_03568T0) or (PITG_01490T0) or (PITG_16207T0) or (PITG_00499T0) or (PITG_05260T0) or (PITG_02856T0) or (PITG_03157T0) or (PITG_00227T0) or (PITG_17084T0) or (PITG_11000T0) or (PITG_17460T0) or (PITG_03324T0) or (PITG_00508T0) or (PITG_18473T0 and PITG_01043T0) or (PITG_00930T0) or (PITG_17106T0) or (PITG_09540T0) or (PITG_00791T0) or (PITG_06351T0) or (PITG_09042T0) or (PITG_04831T0) or (PITG_03607T0) or (PITG_10954T0) or (PITG_09442T0) or (PITG_20790T0) or (PITG_09270T0 and PITG_22886T0) or (PITG_10069T0) or (PITG_12745T0) or (PITG_10393T0) or (PITG_15867T0) or (PITG_06799T0) or (PITG_06981T0 and PITG_08293T0) or (PITG_03582T0) or (PITG_00453T0) or (PITG_09472T0) or (PITG_09942T0) or (PITG_14642T0) or (PITG_08886T0) or (PITG_03301T0 and PITG_03304T0) or (PITG_05446T0) or (PITG_03489T0) or (PITG_03234T0) or (PITG_11065T0) or (PITG_08235T0) | -
ATP phosphohydrolase (protein-secreting) | ATP + H2O + a supercoiled duplex DNA => ADP + phosphate + H+ + 2 a single stranded DNA | cytosol | - | (PITG_16527T0) or (PITG_10613T0) or (PITG_06792T0) or (PITG_06421T0) or (PITG_04527T0) or (PITG_15837T0) or (PITG_15696T0) or (PITG_13336T0) or (PITG_10081T0) or (PITG_17617T0) or (PITG_11912T0) or (PITG_12346T0) or (PITG_11812T0) or (PITG_03076T0) or (PITG_08886T0) or (PITG_10518T0) or (PITG_03401T0) or (PITG_15820T0) or (PITG_04940T0) or (PITG_12166T0) or (PITG_07399T0) or (PITG_08492T0) or (PITG_15053T0) or (PITG_08392T0) or (PITG_02244T0) or (PITG_13790T0) or (PITG_09442T0) or (PITG_04426T0) or (PITG_11497T0) or (PITG_02047T0) or (PITG_16299T0) or (PITG_05448T0) or (PITG_10482T0) or (PITG_00401T0) or (PITG_01353T0) or (PITG_00939T0) or (PITG_15837T0 and PITG_00140T0) or (PITG_05433T0) or (PITG_01201T0) | -
DNA primase | a single stranded DNA + a ribonucleoside triphosphate => ssDNA/pppN(pN)n-1 hybrid + diphosphate | cytosol | - | (PITG_08326T0) or (PITG_10398T0) or (PITG_15868T0) or (PITG_02054T0) or (PITG_02461T0) or (PITG_00557T0) | -
carboxylesterase | cocaine + H2O => ecgonine methyl ester + benzoate + H+ | cytosol | - | PITG_10198T0 | -
RXN-11195 | 2 a ferrihemoglobin + NADH => 2 a ferrohemoglobin + NAD+ + H+ | cytosol | - | (PITG_15873T0) or (PITG_13012T0) or (PITG_00190T0 and PITG_20074T0) or (PITG_12228T0 and PITG_19023T0) or (PITG_01619T0 and PITG_01616T0) or (PITG_22427T0 and PITG_07656T0) or (PITG_14155T0) or (PITG_22587T0) or (PITG_20074T0) or (PITG_12157T0) or (PITG_00190T0) or (PITG_10173T0 and PITG_10160T0) or (PITG_10175T0) | -
RXN-11196 | D-proline + a ubiquinone => 1-pyrroline-2-carboxylate + a ubiquinol + H+ | cytosol | - | PITG_20350T0 | -
RXN-11217 | hydantoin + H2O <=> N-carbamoylglycine + H+ | cytosol | - | PITG_10282T0 | -
4-coumarate:CoA ligase (AMP-forming) | 5-hydroxyferulate + CoA + ATP => AMP + diphosphate + 5-hydroxy-feruloyl-CoA | cytosol | - | (PITG_12534T0 and PITG_04882T0 and PITG_13889T0 and PITG_13888T0 and PITG_01839T0) or (PITG_15630T0) or (PITG_13887T0) | -
BC1960 | a peptidoglycan + H2O => a deacetylated peptidoglycan + acetate | cytosol | - | PITG_08590T0 | -
4-hydroxybenzoate nonaprenyltransferase | an isoprenoid diphosphate + 4-Hydroxybenzoate => a 4-hydroxy-3-polyprenylbenzoate + diphosphate | cytosol | - | (PITG_11137T0) or (PITG_21215T0 and PITG_12494T0) or (PITG_02846T0) | -
(all-E) hexaprenyl diphosphate synthase | geranylgeranyl diphosphate + 2 3-methylbut-3-en-1-yl diphosphate => all-trans-hexaprenyl diphosphate + 2 diphosphate | cytosol | - | (PITG_17730T0) or (PITG_20043T0) | -
Os03g0599800 protein | UDP-β-L-arabinofuranose <=> UDP-β-L-arabinopyranose | cytosol | - | (PITG_13681T0) or (PITG_05494T0) | -
C1A heparanase | heparan sulfate containing a glucuronate--N,3-O-disulfo-D-glucosamine disaccharide + H2O => short heparan sulfate fragments | cytosol | - | (PITG_02846T0) or (PITG_12854T0) or (PITG_01550T0) or (PITG_01551T0) or (PITG_14935T0) | -
RXN-11554 | heparan sulfate containing a glucuronate--N,6-O-disulfo-D-glucosamine disaccharide + H2O <=> short heparan sulfate fragments | cytosol | - | (PITG_02846T0) or (PITG_12854T0) or (PITG_01550T0) or (PITG_01551T0) or (PITG_14935T0) | -
RXN-11570 | [keratan sulfate]-α-N-acetyl-D-glucosamine 6-O-sulfate + H2O => [keratan sulfate]-α-N-acetyl-D-glucosamine + sulfate + H+ | cytosol | - | PITG_12527T0 | -
21S rRNA (uridine2791-2'-O)-methyltransferase | S-adenosyl-L-methionine + a uridine2791 in 21S rRNA => S-adenosyl-L-homocysteine + H+ + a 2'-O-methyluridine2791 in 21S rRNA | cytosol | - | PITG_09405T0 | -
23S rRNA (guanosine2251-2'-O)-methyltransferase | S-adenosyl-L-methionine + guanosine2251 in 23S rRNA => 2-O-methylguanosine2251 in 23S rRNA + S-adenosyl-L-homocysteine + H+ | cytosol | - | PITG_09243T0 | -
16S rRNA (cytosine967-C5)-methyltransferase | S-adenosyl-L-methionine + a cytosine967 in 16S rRNA => a 5-methylcytosine967 in 16S rRNA + S-adenosyl-L-homocysteine + H+ | cytosol | - | PITG_12948T0 | -
23S rRNA (adenine1618-N6)-methyltransferase | S-adenosyl-L-methionine + adenine1618 in 23S rRNA => an N6-methyladenine1618 in 23S rRNA + S-adenosyl-L-homocysteine + H+ | cytosol | - | PITG_06794T0 | -
hyaluronidase | dermatan sulfate containing 4-O-sulfo-N-acetyl-D-galactosamine and L-iduronate 2-O-sulfate + H2O => dermatan sulfate repeat unit | cytosol | - | PITG_06619T0 | -
RXN-11620 | H2O + chondroitin sulfate => chondroitin sulfate disaccharide | cytosol | - | PITG_06619T0 | -
18S rRNA (adenine1779-N6/adenine1780-N6)-dimethyltransferase | 4 S-adenosyl-L-methionine + an adenine1779/adenine1780 in 18S rRNA => 4 S-adenosyl-L-homocysteine + 4 H+ + an N6-dimethyladenine1779/N6-dimethyladenine1780 in 18S rRNA | cytosol | - | PITG_13615T0 and PITG_08045T0 | -
16S rRNA (cytosine1402-N4)-methyltransferase | S-adenosyl-L-methionine + a cytidine1402 in 16S rRNA => S-adenosyl-L-homocysteine + an N4-methylcytidine1402 in 16S rRNA + H+ | cytosol | - | PITG_12471T0 | -
separase | H2O + a RAD21 cohesin subunit => 2 a peptide | cytosol | - | PITG_03497T0 | -
FAD AMP-lyase (cyclic-FMN-forming) | FAD => AMP + riboflavin cyclic-4',5'-phosphate | cytosol | - | PITG_06260T0 | -
ASP1 | H2O + a β-amyloid precursor protein => a β-cleaved soluble APP peptide + a β-cleaved C-terminal membrane-associated APP peptide | cytosol | - | (PITG_12357T0) or (PITG_08190T0) or (PITG_06900T0) | -
ASP1 | H2O + a β-amyloid precursor protein => a β-cleaved soluble APP peptide + a β-cleaved C-terminal membrane-associated APP peptide | cytosol | - | (PITG_08190T0) or (PITG_06900T0) | -
2-methoxy-6-polyprenyl-1,4-benzoquinol methylase | S-adenosyl-L-methionine + a 2-methoxy-6-all-trans-polyprenyl-1,4-benzoquinol => a 6-methoxy-3-methyl-2-all-trans-polyprenyl-1,4-benzoquinol + S-adenosyl-L-homocysteine + H+ | cytosol | - | PITG_07701T0 and PITG_19949T0 | -
RXN-11811 | H+ + ammonia <=> ammonium | cytosol | - | - | -
16S PsiI516 synthase | a uridine516 in 16S rRNA => a 16S rRNA pseudouridine516 | cytosol | - | PITG_17930T0 | -
23S rRNA pseudouridine2457 synthase | uridine2457 in 23S rRNA => a pseudouridine2457 in 23S rRNA | cytosol | - | PITG_17930T0 | -
23S rRNA pseudouridine2604 synthase | a uridine2604 in 23S rRNA => a pseudouridine2604 in 23S rRNA | cytosol | - | (PITG_01215T0) or (PITG_17930T0) | -
23S rRNA pseudouridine2605 synthase | uridine2605 in 23S rRNA => a pseudouridine2605 in 23S rRNA | cytosol | - | PITG_17930T0 | -
23S rRNA pseudouridine1911/1915/1917 synthase | a 23S rRNA uridine1911/1915/1917 => a pseudouridine1911/1915/1917 in 23S rRNA | cytosol | - | (PITG_08724T0) or (PITG_05587T0) or (PITG_13458T0) | -
tRNA pseudouridine synthase | a uridine55 in tRNA => a pseudouridine55 in tRNA | cytosol | - | (PITG_09987T0) or (PITG_20377T0) or (PITG_18633T0) or (PITG_10857T0) or (PITG_00558T0) | -
tRNA pseudouridine synthase | a uridine65 in tRNA => a pseudouridine65 in tRNA | cytosol | - | (PITG_20377T0) or (PITG_10857T0) or (PITG_08724T0) or (PITG_18633T0) or (PITG_00558T0) or (PITG_09987T0) | -
tRNA pseudouridine synthase | a uridine13 in tRNA => a pseudouridine13 in tRNA | cytosol | - | (PITG_01045T0 and PITG_01035T0) or (PITG_00462T0) or (PITG_20377T0) or (PITG_10857T0) or (PITG_18633T0) or (PITG_00558T0) or (PITG_09987T0) | -
tRNA pseudouridine synthase | a uridine32 in tRNA => a pseudouridine32 in tRNA | cytosol | - | (PITG_00558T0) or (PITG_20377T0) or (PITG_18633T0) or (PITG_09987T0) or (PITG_10857T0) or (PITG_05536T0 and PITG_10574T0) or (PITG_19147T0) or (PITG_21447T0) | -
23S RNA PSI746 synthase | uridine746 in 23S rRNA => a pseudouridine746 in 23S rRNA | cytosol | - | PITG_21447T0 | -
23S rRNA (uridine2552-2'-O)-methyltransferase | S-adenosyl-L-methionine + uridine2552 in 23S rRNA => a 2'-O-methyluridine2552 in 23S rRNA + S-adenosyl-L-homocysteine + H+ | cytosol | - | (PITG_16337T0 and PITG_06848T0) or (PITG_16337T0) or (PITG_09405T0) | -
S-adenosyl-L-methionine:tRNA (cytidine32/uridine32-2'-O)-methyltransferase | S-adenosyl-L-methionine + a cytidine 32 in tRNA => a 2'-O-methylcytidine32 in tRNA + S-adenosyl-L-homocysteine + H+ | cytosol | - | (PITG_16337T0 and PITG_06848T0) or (PITG_16337T0) | -
O-GlcNAc transferase | UDP-N-acetyl-α-D-glucosamine + a [protein]-L-serine => UDP + an N-acetyl-β-D-glucosaminyl-L-serine-[protein] + H+ | cytosol | - | (PITG_02997T0) or (PITG_14483T0 and PITG_14472T0 and PITG_14473T0) or (PITG_17928T0) or (PITG_00306T0) or (PITG_00983T0) or (PITG_06606T0) or (PITG_21321T0) or (PITG_01156T0) or (PITG_10344T0) or (PITG_17981T0) or (PITG_17982T0) | -
O-GlcNAc transferase | UDP-N-acetyl-α-D-glucosamine + a [protein]-L-threonine => UDP + an N-acetyl-β-D-glucosaminyl-L-threonine-[protein] + H+ | cytosol | - | (PITG_14483T0 and PITG_14472T0 and PITG_14473T0) or (PITG_02997T0) or (PITG_17928T0) or (PITG_10344T0) or (PITG_00306T0) or (PITG_00983T0) or (PITG_06606T0) or (PITG_21321T0) or (PITG_01156T0) or (PITG_17981T0) or (PITG_17982T0) | -
ADP-ribose 2,3-cyclic phosphodiesterase | adenosine 2',3'-cyclic monophosphate + H2O => H+ + adenosine 2'-monophosphate | cytosol | - | PITG_02795T0 and PITG_02791T0 | -
RXN-12058 | guanosine 2',3'-cyclic monophosphate + H2O => H+ + guanosine 2'-monophosphate | cytosol | - | PITG_02795T0 and PITG_02791T0 | -
RXN-12059 | cytidine 2',3'-cyclic monophosphate + H2O => H+ + cytidine 2'-monophosphate | cytosol | - | PITG_02795T0 and PITG_02791T0 | -
RXN-12060 | H2O + uridine 2'3'-cyclic monophosphate => H+ + uridine 2'-monophosphate | cytosol | - | PITG_02795T0 and PITG_02791T0 | -
N1-Acetylspermidine:oxygen oxidoreductase (deaminating) | N1-acetylspermine + dioxygen + H2O => spermidine + 3-acetamidopropanal + hydrogen peroxide | cytosol | - | PITG_04877T0 and PITG_01165T0 | -
[eIF5A-precursor]-lysine:spermidine 4-aminobutyltransferase (propane-1,3-diamine-forming) | spermidine + an [eIF5A-precursor]-lysine => an [eIF5A-precursor]-deoxyhypusine + propane-1,3-diamine + H+ | cytosol | - | PITG_00661T0 and PITG_11927T0 | -
ACL5 | S-adenosyl 3-(methylsulfanyl)propylamine + spermidine => S-methyl-5'-thioadenosine + thermospermine + H+ | cytosol | - | PITG_17608T0 | -
UDP-glucose:sterol 3-O-beta-D-glucosyltransferase | UDP-α-D-glucose + brassicasterol => UDP + brassicasterol 3-O-β-D-glucoside + H+ | cytosol | - | PITG_22472T0 | -
UDP-glucose:sterol 3-O-beta-D-glucosyltransferase | UDP-α-D-glucose + stigmasterol => UDP + stigmasterol 3-O-β-D-glucoside + H+ | cytosol | - | PITG_22472T0 | -
UDP-glucose:sterol 3-O-beta-D-glucosyltransferase | UDP-α-D-glucose + cholesterol => UDP + cholesteryl-β-D-glucoside + H+ | cytosol | - | PITG_22472T0 | -
UDP-glucose:sterol 3-O-beta-D-glucosyltransferase | UDP-α-D-glucose + sitosterol => UDP + β-sitosterol 3-O-β-D-glucoside + H+ | cytosol | - | PITG_22472T0 | -
RXN-12201 | a maltodextrin + ATP + H2O <=> a 6-phosphogluco-maltodextrin + AMP + phosphate | cytosol | - | (PITG_18416T0 and PITG_19928T0) or (PITG_14636T0) or (PITG_08375T0) | -
cellulose 1,4-beta-cellobiosidase (non-reducing end) | cellotetraose + H2O => 2 β-D-cellobiose | cytosol | - | (PITG_10204T0 and PITG_06788T0) or (PITG_17055T0 and PITG_17054T0 and PITG_04272T0 and PITG_04273T0) or (PITG_18333T0) or (PITG_10714T0) | -